One subsystem of Brevundimonas-naejangsanensis (paromita98/RECONSTRUCTION-OF-GENOME-SCALE-METABOLIC-MODEL), a genome-scale metabolic model of Brevundimonas naejangsanensis: 3 reactions and 3 genes.

1. 3-aminopropanal:NAD+ oxidoreductase, EC 1.2.1.5
   2 H+ + NADH + beta-Alanine <-> H2O + NAD + 3-Aminopropanal  (cytosol)
   Genes: NZ_CP032707_1_1326563_1327969 or NZ_CP032707_1_1634255_1632834 or NZ_CP032707_1_2027295_2025856

2. 4-aminobutanal:NAD+ 1-oxidoreductase, EC 1.2.1.3, 1.1.1.70
   H2O + NAD + 4-Aminobutanal -> 2 H+ + NADH + GABA  (cytosol)
   Genes: NZ_CP032707_1_1326563_1327969 or NZ_CP032707_1_1634255_1632834 or NZ_CP032707_1_2027295_2025856

3. 1-pyrroline dehydrogenase, EC 1.2.1.19, 1.5.1.35
   2 H2O + NAD + 1-Pyrroline -> 2 H+ + NADH + GABA  (cytosol)
   Genes: NZ_CP032707_1_1634255_1632834 or NZ_CP032707_1_2027295_2025856

Genes: NZ_CP032707_1_1326563_1327969, NZ_CP032707_1_1634255_1632834, NZ_CP032707_1_2027295_2025856

Subsystem: putrescine degradation V